One subsystem of Lactobacillus koreensis strain 26-25 (Tjmoutinho/Lactobacillus), a genome-scale metabolic model of Levilactobacillus koreensis: 7 reactions and 2 genes.
The model file names no subsystems; reactions are grouped by the subsystem or pathway that their identifiers have in BiGG, VMH, KEGG or MetaCyc, so a group may be only a fragment of its pathway.

- 2-Oxoglutarate + L-Tyrosine <-> L-Glutamate + p-hydroxyphenylpyruvate in the cytosol. L-Tyrosine:2-oxoglutarate aminotransferase (EC 2.6.1.1, 2.6.1.5, 2.6.1.57), encoded by 637971_._3_._peg_._2703 or 637971_._3_._peg_._55.
- S-Adenosyl-L-methionine + 2-Octaprenyl-6-hydroxyphenol -> S-Adenosyl-homocysteine + H+ + 2-Octaprenyl-6-methoxyphenol in the cytosol. S-adenosyl-L-methionine:3-(all-trans-octaprenyl)benzene-1,2-diol 2-O-methyltransferase (EC 2.1.1.222), no gene assigned.
- 4-Hydroxybenzoate + Farnesylfarnesylgeraniol -> PPi + H+ + 3-Octaprenyl-4-hydroxybenzoate in the cytosol. all-trans-octaprenyl-diphosphate:4-hydroxybenzoate 3-octaprenyltransferase (EC 2.5.1.-, 2.5.1.39), no gene assigned.
- H+ + 3-Octaprenyl-4-hydroxybenzoate -> CO2 + 2-Octaprenylphenol in the cytosol. 3-octaprenyl-4-hydroxybenzoate carboxy-lyase (EC 4.1.1.-), no gene assigned.
- S-Adenosyl-L-methionine + 2-Octaprenyl-6-methoxy-1,4-benzoquinone -> S-Adenosyl-homocysteine + H+ + 2-Octaprenyl-3-methyl-6-methoxy-1,4-benzoquinone in the cytosol. rxn03397_c (EC 2.1.1.201), no gene assigned.
- NADPH + O2 + H+ + 2-Octaprenyl-3-methyl-6-methoxy-1,4-benzoquinone -> H2O + NADP + 2-Octaprenyl-3-methyl-5-hydroxy-6-methoxy-1,4-benzoquinone in the cytosol. 2-Octaprenyl-3-methyl-6-methoxy-1,4-benzoquinone ,NADPH2:oxygen oxidoreductase (EC 1.14.13.-), no gene assigned.
- S-Adenosyl-L-methionine + 2-Octaprenyl-3-methyl-5-hydroxy-6-methoxy-1,4-benzoquinone -> S-Adenosyl-homocysteine + H+ + Ubiquinone-8 in the cytosol. 3-demethylubiquinone-9 3-o-methyltransferase (EC 2.1.1.64), no gene assigned.

Genes: 637971_._3_._peg_._2703, 637971_._3_._peg_._55

Subsystem: Ubiquinone and other terpenoid-quinone biosynthesis